One subsystem of 2702.329 (emmamglass/Gardnerella_Pangenome), a genome-scale metabolic model of Gardnerella vaginalis: 3 reactions and 4 genes.
The model file names no subsystems; reactions are grouped by the subsystem or pathway that their identifiers have in BiGG, VMH, KEGG or MetaCyc, so a group may be only a fragment of its pathway.
Gene identifiers with a prefix, such as gvg:HMPREF0421_20576, appear to be sequence matches in KEGG and can belong to other species.

1. D-fructose-6-phosphate D-erythrose-4-phosphate-lyase (adding phosphate, acetyl-phosphate-forming), EC 4.1.2.22
   6-O-phosphonato-beta-D-fructofuranose + Phosphate -> Acetylphosphate + D-Erythrose4-phosphate + H2O  (cytosol)
   Genes: gvg:HMPREF0421_20576

2. Transketolase, Putative, EC 2.2.1.1
   D-fructose-6-phosphate + Glyceraldehyde3-phosphate <-> D-Xylulose5-phosphate + D-Erythrose4-phosphate  (cytosol)
   Genes: gvh:HMPREF9231_0780 or apv:Apar_0129

3. Sedoheptulose 1,7-Bisphosphate D-Glyceraldehyde-3-Phosphate-Lyase, EC 4.1.2.-, 4.1.2.13
   Glycerone-phosphate + D-Erythrose4-phosphate <-> Sedoheptulose 1,7-bisphosphate  (cytosol)
   Genes: gvh:HMPREF9231_1338

Subsystem: Carbon fixation in photosynthetic organisms